Metabolic pathways - Pantoea sp. X85 (part 5 of 7)
KEGG pathway pane01100
Organism: Pantoea sp. X85 (Prokaryotes > Bacteria > Enterobacteria > Pantoea)
Derived from the reference map by orthology, which does not show that the pathway is active here.
Only part of this genome's gene assignments is listed here.

## Further reactions
15-cis-Phytoene <=> all-trans-Phytofluene. 15-cis-Phytoene + Acceptor <=> all-trans-Phytofluene + Reduced acceptor (R09692, EC 1.3.99.28, 1.3.99.29, 1.3.99.31). Catalysed by phytoene desaturase: P6287_22895.
all-trans-Phytofluene <=> all-trans-zeta-Carotene. all-trans-Phytofluene + Acceptor <=> all-trans-zeta-Carotene + Reduced acceptor (R04787, EC 1.3.99.28, 1.3.99.29, 1.3.99.31). Catalysed by phytoene desaturase: P6287_22895.
all-trans-zeta-Carotene <=> all-trans-Neurosporene. all-trans-zeta-Carotene + Reduced acceptor + Oxygen <=> all-trans-Neurosporene + 2 H2O + Acceptor (R04798, EC 1.3.99.26, 1.3.99.28, 1.3.99.31). Catalysed by phytoene desaturase: P6287_22895.
all-trans-Neurosporene <=> Lycopene. all-trans-Neurosporene + Reduced acceptor + Oxygen <=> Lycopene + Acceptor + 2 H2O (R04800, EC 1.3.99.26, 1.3.99.31). Catalysed by phytoene desaturase: P6287_22895.
L-Lysine <=> D-Lysine (R00460, EC 5.1.1.10). Catalysed by amino-acid racemase: P6287_19820.
Hydroxypyruvate <=> D-Glycerate. D-Glycerate + NAD+ <=> Hydroxypyruvate + NADH + H+ (R01388, EC 1.1.1.81). Catalysed by glyoxylate/hydroxypyruvate/2-ketogluconate reductase: ghrB (P6287_00120).
Hydroxypyruvate <=> D-Glycerate. D-Glycerate + NADP+ <=> Hydroxypyruvate + NADPH + H+ (R01392, EC 1.1.1.79, 1.1.1.81). Catalysed by glyoxylate/hydroxypyruvate/2-ketogluconate reductase: ghrB.
Uridine <=> alpha-D-Ribose 1-phosphate. Uridine + Orthophosphate <=> Uracil + alpha-D-Ribose 1-phosphate (R01876, EC 2.4.2.2, 2.4.2.3). Catalysed by uridine phosphorylase: udp (P6287_00965); purine/pyrimidine-nucleoside phosphorylase: ppnP.
Demethylmenaquinol <=> Menaquinol. Demethylmenaquinol + S-Adenosyl-L-methionine <=> Menaquinol + S-Adenosyl-L-homocysteine (R09736, EC 2.1.1.163). Catalysed by demethylmenaquinone methyltransferase / 2-methoxy-6-polyprenyl-1,4-benzoquinol methylase: ubiE.
D-Xylulose <=> D-Xylulose 5-phosphate. ATP + D-Xylulose <=> ADP + D-Xylulose 5-phosphate (R01639, EC 2.7.1.17). Catalysed by xylulokinase: xylB (P6287_00260), xylB (P6287_13135).
Cob(II)yrinate a,c diamide <=> Adenosyl cobyrinate a,c diamide. 2 ATP + 2 Cob(II)yrinate a,c diamide + [Reduced NADPH---hemoprotein reductase] <=> 2 Triphosphate + 2 Adenosyl cobyrinate a,c diamide + [Oxidized NADPH---hemoprotein reductase] (R12184, EC 2.5.1.17). Catalysed by cob(I)alamin adenosyltransferase: cobO (P6287_10295).
5-Carboxy-2-pentenoyl-CoA <=> (3S)-3-Hydroxyadipyl-CoA. 5-Carboxy-2-pentenoyl-CoA + H2O <=> (3S)-3-Hydroxyadipyl-CoA (R06942, EC 4.2.1.17). Catalysed by 3-hydroxyacyl-CoA dehydrogenase / enoyl-CoA hydratase / 3-hydroxybutyryl-CoA epimerase: fadJ; 3-hydroxyacyl-CoA dehydrogenase / enoyl-CoA hydratase / 3-hydroxybutyryl-CoA epimerase / enoyl-CoA isomerase: fadB.
(3S)-3-Hydroxyadipyl-CoA <=> 3-Oxoadipyl-CoA. (3S)-3-Hydroxyadipyl-CoA + NAD+ <=> 3-Oxoadipyl-CoA + NADH + H+ (R06941, EC 1.1.1.35). Catalysed by 3-hydroxyacyl-CoA dehydrogenase / enoyl-CoA hydratase / 3-hydroxybutyryl-CoA epimerase: fadJ; 3-hydroxyacyl-CoA dehydrogenase / enoyl-CoA hydratase / 3-hydroxybutyryl-CoA epimerase / enoyl-CoA isomerase: fadB.
3-Oxoadipyl-CoA <=> Succinyl-CoA. Succinyl-CoA + Acetyl-CoA <=> CoA + 3-Oxoadipyl-CoA (R00829, EC 2.3.1.16). Catalysed by acetyl-CoA acyltransferase: fadA, fadI.
3,4-Dihydroxy-L-phenylalanine <=> 4,5-seco-Dopa. 3,4-Dihydroxy-L-phenylalanine + Oxygen <=> 4,5-seco-Dopa (R08836, EC 1.13.11.-). Catalysed by 4,5-DOPA dioxygenase extradiol: ygiD (P6287_16585).
Coproporphyrin III <=> Fe-coproporphyrin III. Fe-coproporphyrin III + 2 H+ <=> Coproporphyrin III + Fe2+ (R11329, EC 4.99.1.9). Catalysed by protoporphyrin/coproporphyrin ferrochelatase: hemH.
D-Fructose 6-phosphate <=> D-Mannose 6-phosphate. D-Mannose 6-phosphate <=> D-Fructose 6-phosphate (R00772, EC 5.3.1.8). Catalysed by mannose-6-phosphate isomerase: manA (P6287_08885).
Indoleglycerol phosphate <=> Indole. Indoleglycerol phosphate <=> Indole + D-Glyceraldehyde 3-phosphate (R02340, EC 4.2.1.20). Catalysed by tryptophan synthase alpha chain: trpA (P6287_10340).
Acetate <=> Acetyl-CoA. ATP + Acetate + CoA <=> AMP + Diphosphate + Acetyl-CoA (R00235, EC 6.2.1.1). Catalysed by acetyl-CoA synthetase: acs (P6287_01770).
5,10-Methylenetetrahydrofolate <=> 5-Methyltetrahydrofolate. 5-Methyltetrahydrofolate + NAD+ <=> 5,10-Methylenetetrahydrofolate + NADH + H+ (R07168, EC 1.5.1.54). Catalysed by methylenetetrahydrofolate reductase (NADH): metF (P6287_18730).
D-Galactonate <=> 2-Dehydro-3-deoxy-D-galactonate. D-Galactonate <=> 2-Dehydro-3-deoxy-D-galactonate + H2O (R03033, EC 4.2.1.6). Catalysed by galactonate dehydratase: dgoD (P6287_00055).
Thiamin monophosphate <=> Thiamine. Thiamin monophosphate + H2O <=> Thiamine + Orthophosphate (R02135, EC 3.1.3.1, 3.1.3.100). Catalysed by alkaline phosphatase: phoA; ribosome biogenesis GTPase / thiamine phosphate phosphatase: rsgA (P6287_17200).
Urate <=> 5-Hydroxyisourate. Urate + NADH + H+ + Oxygen <=> 5-Hydroxyisourate + NAD+ + H2O (R09514, EC 1.14.13.113). Catalysed by FAD-dependent urate hydroxylase: hpxO (P6287_09680).
5-Hydroxyisourate <=> 5-Hydroxy-2-oxo-4-ureido-2,5-dihydro-1H-imidazole-5-carboxylate. 5-Hydroxyisourate + H2O <=> 5-Hydroxy-2-oxo-4-ureido-2,5-dihydro-1H-imidazole-5-carboxylate (R06601, EC 3.5.2.17). Catalysed by 5-hydroxyisourate hydrolase: uraH (P6287_04220), uraH (P6287_20555).
(S)-Allantoin <=> Allantoate. (S)-Allantoin + H2O <=> Allantoate (R02425, EC 3.5.2.5). Catalysed by allantoinase: puuE (P6287_04155).
L-Threonine <=> 2-Oxobutanoate. L-Threonine <=> 2-Oxobutanoate + Ammonia (R00996, EC 4.3.1.19). Catalysed by threonine dehydratase: ilvA (P6287_18585).
(Gal)1 (GlcNAc)2 (S)1 <=> (Gal)1 (GlcNAc)1 (S)1. G13074 + H2O <=> G01391 + N-Acetyl-D-glucosamine (R07809, EC 3.2.1.52). Catalysed by hexosaminidase: P6287_02640.
(Gal)1 (GlcNAc)2 (S)2 <=> (Gal)1 (GlcNAc)1 (S)1. G13073 + H2O <=> G01391 + N-Acetyl-D-glucosamine 6-sulfate (R07810, EC 3.2.1.52). Catalysed by hexosaminidase: P6287_02640.
S-Adenosyl-L-homocysteine <=> S-Ribosyl-L-homocysteine. S-Adenosyl-L-homocysteine + H2O <=> S-Ribosyl-L-homocysteine + Adenine (R00194, EC 3.2.2.9). Catalysed by adenosylhomocysteine nucleosidase: mtnN.
7,8-Dihydroneopterin 3'-triphosphate <=> 6-Pyruvoyltetrahydropterin. 7,8-Dihydroneopterin 3'-triphosphate <=> 6-Pyruvoyltetrahydropterin + Triphosphate (R04286, EC 4.2.3.12). Catalysed by 6-pyruvoyltetrahydropterin/6-carboxytetrahydropterin synthase: queD.
Indoleglycerol phosphate <=> L-Tryptophan. L-Serine + Indoleglycerol phosphate <=> L-Tryptophan + D-Glyceraldehyde 3-phosphate + H2O (R02722, EC 4.2.1.20). Catalysed by tryptophan synthase alpha chain: trpA.
(2R)-3-Sulfolactate <=> 3-Sulfopyruvate. (2R)-3-Sulfolactate + NAD+ <=> 3-Sulfopyruvate + NADH + H+ (R07136, EC 1.1.1.37). Catalysed by malate dehydrogenase: mdh.
D-Glucuronate <=> D-Fructuronate (R01482, EC 5.3.1.12). Catalysed by glucuronate isomerase: uxaC (P6287_09185), uxaC (P6287_16805).
O-Phospho-L-homoserine <=> L-Threonine. O-Phospho-L-homoserine + H2O <=> L-Threonine + Orthophosphate (R01466, EC 4.2.3.1). Catalysed by threonine synthase: thrC (P6287_03280).
Reduced FMN <=> FMN. Reduced FMN + NAD+ <=> FMN + NADH + H+ (R05705, EC 1.5.1.41). Catalysed by NAD(P)H-flavin reductase: fre (P6287_01030).
Nitrate <=> Nitrite. 2 Ferrocytochrome + Nitrate <=> 2 Ferricytochrome + Nitrite + H2O (R03071, EC 1.9.6.1). Catalysed by nitrate reductase (cytochrome): napA.
L-Ribulose 5-phosphate <=> D-Xylulose 5-phosphate (R05850, EC 5.1.3.4). Catalysed by L-ribulose-5-phosphate 4-epimerase: araD (P6287_10215).
D-Galacturonate <=> D-Tagaturonate (R01983, EC 5.3.1.12). Catalysed by glucuronate isomerase: uxaC.
1-Dephospho-KDO2-lipid A <=> 1-PEtN-KDO2-lipid A. Phosphatidylethanolamine + 1-Dephospho-KDO2-lipid A <=> Diacylglycerol + 1-PEtN-KDO2-lipid A (R12202, EC 2.7.8.43). Catalysed by lipid A ethanolaminephosphotransferase: eptA (P6287_08665), eptA (P6287_20895).
L-Serine <=> Pyruvate. L-Serine <=> Pyruvate + Ammonia (R00220, EC 4.3.1.19). Catalysed by threonine dehydratase: ilvA.
8-Amino-7-(carboxyamino)nonanoate <=> Dethiobiotin. 8-Amino-7-(carboxyamino)nonanoate + ATP <=> Dethiobiotin + ADP + Orthophosphate (R12934, EC 6.3.3.3). Catalysed by dethiobiotin synthetase: bioD.
Decaprenol phosphate + UDP-N-acetyl-D-glucosamine <=> GlcNAc-pyrophosphoryldecaprenol. UDP-N-acetyl-D-glucosamine + Decaprenol phosphate <=> UMP + GlcNAc-pyrophosphoryldecaprenol (R12075, EC 2.7.8.35). Catalysed by UDP-GlcNAc:undecaprenyl-phosphate/decaprenyl-phosphate GlcNAc-1-phosphate transferase: wecA (P6287_00740).
sn-Glycerol 3-phosphate <=> 1-Acyl-sn-glycerol 3-phosphate. sn-Glycerol 3-phosphate + Acyl-CoA <=> 1-Acyl-sn-glycerol 3-phosphate + CoA (R00851, EC 2.3.1.15). Catalysed by glycerol-3-phosphate O-acyltransferase: plsB (P6287_01575).
(S)-1-Pyrroline-5-carboxylate <=> L-Proline. L-Proline + NAD+ <=> (S)-1-Pyrroline-5-carboxylate + NADH + H+ (R01248, EC 1.5.1.2). Catalysed by pyrroline-5-carboxylate reductase: proC.
delta-Carotene <=> alpha-Carotene (R06962, EC 5.5.1.19). Catalysed by lycopene beta-cyclase: crtY.
1,6-Anhydro-N-acetyl-beta-muramate <=> N-Acetylmuramic acid 6-phosphate. ATP + 1,6-Anhydro-N-acetyl-beta-muramate + H2O <=> ADP + N-Acetylmuramic acid 6-phosphate (R12755, EC 2.7.1.170). Catalysed by anhydro-N-acetylmuramic acid kinase: anmK (P6287_08715).
Prephenate <=> L-Arogenate. Oxaloacetate + L-Arogenate <=> L-Aspartate + Prephenate (R01731, EC 2.6.1.57). Catalysed by aromatic-amino-acid transaminase: P6287_01640.
Isocitrate <=> Citrate. Citrate <=> Isocitrate (R01324, EC 4.2.1.3). Catalysed by aconitate hydratase 2 / 2-methylisocitrate dehydratase: acnB; aconitate hydratase A / 2-methylisocitrate dehydratase: acnA.
L-Ornithine <=> D-Ornithine (R00672, EC 5.1.1.10). Catalysed by amino-acid racemase: P6287_19820.
L-Arogenate <=> L-Phenylalanine. L-Arogenate <=> L-Phenylalanine + H2O + CO2 (R00691, EC 4.2.1.51). Catalysed by chorismate mutase / prephenate dehydratase: pheA.
UDP-N-acetyl-alpha-D-glucosamine <=> UDP-N-acetyl-D-mannosamine (R00420, EC 5.1.3.14). Catalysed by UDP-N-acetylglucosamine 2-epimerase (non-hydrolysing): wecB (P6287_00750).
Hexadecanoic acid <=> Palmitoyl-CoA. ATP + Hexadecanoic acid + CoA <=> AMP + Palmitoyl-CoA + Diphosphate (R01280, EC 6.2.1.3). Catalysed by long-chain-fatty-acid---CoA ligase: fadD (P6287_10655).
Ubiquinone + NADH + H+ => Ubiquinol + NAD+. Ubiquinone + NADH + H+ + 4 H+ <=> Ubiquinol + NAD+ + 4 H+ (R11945, EC 7.1.1.2). Catalysed by NADH-quinone oxidoreductase subunit E: nuoE (P6287_13050); NADH-quinone oxidoreductase subunit F: nuoF (P6287_13045); NADH-quinone oxidoreductase subunit G: nuoG (P6287_13040); NADH-quinone oxidoreductase subunit H: nuoH (P6287_13035); NADH-quinone oxidoreductase subunit I: nuoI (P6287_13030); NADH-quinone oxidoreductase subunit J: nuoJ (P6287_13025); NADH-quinone oxidoreductase subunit K: nuoK (P6287_13020); NADH-quinone oxidoreductase subunit L: nuoL (P6287_13015); NADH-quinone oxidoreductase subunit M: nuoM (P6287_13010); NADH-quinone oxidoreductase subunit N: nuoN (P6287_13005).
D-Ribose 5-phosphate <=> 5-Phospho-alpha-D-ribose 1-diphosphate. ATP + D-Ribose 5-phosphate <=> AMP + 5-Phospho-alpha-D-ribose 1-diphosphate (R01049, EC 2.7.6.1). Catalysed by ribose-phosphate pyrophosphokinase: prs (P6287_11210).
2-Oxoadipate <=> Glutaryl-CoA. 2-Oxoadipate + CoA + NAD+ <=> Glutaryl-CoA + CO2 + NADH + H+ (R01933, EC 1.2.1.-). Catalysed by dihydrolipoyl dehydrogenase: lpdA; 2-oxoglutarate dehydrogenase E2 component (dihydrolipoamide succinyltransferase): odhB.
Malonyl-[acyl-carrier protein] + Hexadecanoyl-[acp] <=> 3-Oxostearoyl-[acp]. Hexadecanoyl-[acp] + Malonyl-[acyl-carrier protein] <=> 3-Oxostearoyl-[acp] + Acyl-carrier protein + CO2 (R07762, EC 2.3.1.41). Catalysed by 3-oxoacyl-[acyl-carrier-protein] synthase I: P6287_07360.
3-Oxostearoyl-[acp] <=> (3R)-3-Hydroxyoctadecanoyl-[acyl-carrier protein]. 3-Oxostearoyl-[acp] + NADPH + H+ <=> (3R)-3-Hydroxyoctadecanoyl-[acyl-carrier protein] + NADP+ (R07763, EC 1.1.1.100). Catalysed by 3-oxoacyl-[acyl-carrier protein] reductase: P6287_07370, fabG.
(3R)-3-Hydroxyoctadecanoyl-[acyl-carrier protein] <=> (2E)-Octadecenoyl-[acp]. (3R)-3-Hydroxyoctadecanoyl-[acyl-carrier protein] <=> (2E)-Octadecenoyl-[acp] + H2O (R07764, EC 2.3.1.-, 4.2.1.-). Catalysed by 3-hydroxyacyl-[acyl-carrier-protein] dehydratase: fabZ.
(2E)-Octadecenoyl-[acp] <=> Octadecanoyl-[acyl-carrier protein]. (2E)-Octadecenoyl-[acp] + NADH + H+ <=> Octadecanoyl-[acyl-carrier protein] + NAD+ (R07765, EC 1.3.1.9). Catalysed by enoyl-[acyl-carrier protein] reductase I: fabI.
Retinol <=> Retinal. Retinol + NAD+ <=> Retinal + NADH + H+ (R02124, EC 1.1.1.1). Catalysed by alcohol dehydrogenase, propanol-preferring: adhP (P6287_04885).
CoA <=> Acyl-carrier protein. CoA + Apo-[acyl-carrier protein] <=> Adenosine 3',5'-bisphosphate + Acyl-carrier protein (R01625, EC 2.7.8.7). Catalysed by holo-[acyl-carrier protein] synthase: acpS (P6287_14555).
Pantetheine 4'-phosphate <=> Dephospho-CoA. Dephospho-CoA + H2O <=> Pantetheine 4'-phosphate + AMP (R03036, EC 3.6.1.9). Catalysed by nucleoside triphosphate diphosphatase: mazG (P6287_15265).
(S)-3-Hydroxybutanoyl-CoA <=> (R)-3-Hydroxybutanoyl-CoA (R03276, EC 5.1.2.3). Catalysed by 3-hydroxyacyl-CoA dehydrogenase / enoyl-CoA hydratase / 3-hydroxybutyryl-CoA epimerase: fadJ; 3-hydroxyacyl-CoA dehydrogenase / enoyl-CoA hydratase / 3-hydroxybutyryl-CoA epimerase / enoyl-CoA isomerase: fadB.
Propanoyl-CoA <=> Propanoyl phosphate. Propanoyl-CoA + Orthophosphate <=> Propanoyl phosphate + CoA (R00921, EC 2.3.1.8). Catalysed by phosphate acetyltransferase: pta.
Propanoyl-CoA <=> 2-Methylacetoacetyl-CoA. Propanoyl-CoA + Acetyl-CoA <=> CoA + 2-Methylacetoacetyl-CoA (R00927, EC 2.3.1.16). Catalysed by acetyl-CoA acyltransferase: fadA, fadI.
2,5-Dichloro-4-oxohex-2-enedioate <=> 2,5-Dichloro-carboxymethylenebut-2-en-4-olide. 2,5-Dichloro-carboxymethylenebut-2-en-4-olide + H2O <=> 2,5-Dichloro-4-oxohex-2-enedioate (R06835, EC 3.1.1.45). Catalysed by carboxymethylenebutenolidase: yghX (P6287_16070).
Fumarate <=> L-Aspartate. L-Aspartate <=> Fumarate + Ammonia (R00490, EC 4.3.1.1). Catalysed by aspartate ammonia-lyase: aspA (P6287_02180).
L-Glutamate <=> L-Glutamine. L-Glutamine + H2O <=> L-Glutamate + Ammonia (R00256, EC 3.5.1.2, 6.3.5.5). Catalysed by glutaminase: glsB (P6287_22975); carbamoyl-phosphate synthase large subunit: carB; carbamoyl-phosphate synthase small subunit: carA.
L-Glutamate <=> (S)-1-Pyrroline-5-carboxylate. (S)-1-Pyrroline-5-carboxylate + NAD+ + 2 H2O <=> L-Glutamate + NADH + H+ (R00707, EC 1.2.1.88). Catalysed by RHH-type transcriptional regulator, proline utilization regulon repressor / proline dehydrogenase / delta 1-pyrroline-5-carboxylate dehydrogenase: putA.
2-Hydroxy-3-oxopropanoate <=> 2-Dehydro-3-deoxy-D-glucarate. 2-Hydroxy-3-oxopropanoate + Pyruvate <=> 2-Dehydro-3-deoxy-D-glucarate (R03277, EC 4.1.2.20). Catalysed by 2-dehydro-3-deoxyglucarate aldolase: garL (P6287_15295).
Glyoxylate <=> Glycolate. Glycolate + NADP+ <=> Glyoxylate + NADPH + H+ (R00465, EC 1.1.1.79). Catalysed by glyoxylate/hydroxypyruvate/2-ketogluconate reductase: ghrB.
L-erythro-4-Hydroxyglutamate <=> L-1-Pyrroline-3-hydroxy-5-carboxylate. L-1-Pyrroline-3-hydroxy-5-carboxylate + NAD+ + 2 H2O <=> L-erythro-4-Hydroxyglutamate + NADH + H+ (R04444, EC 1.2.1.88). Catalysed by RHH-type transcriptional regulator, proline utilization regulon repressor / proline dehydrogenase / delta 1-pyrroline-5-carboxylate dehydrogenase: putA.
L-erythro-4-Hydroxyglutamate <=> L-1-Pyrroline-3-hydroxy-5-carboxylate. L-1-Pyrroline-3-hydroxy-5-carboxylate + NADP+ + 2 H2O <=> L-erythro-4-Hydroxyglutamate + NADPH + H+ (R04445, EC 1.2.1.88). Catalysed by RHH-type transcriptional regulator, proline utilization regulon repressor / proline dehydrogenase / delta 1-pyrroline-5-carboxylate dehydrogenase: putA.
L-erythro-4-Hydroxyglutamate <=> L-4-Hydroxyglutamate semialdehyde. L-erythro-4-Hydroxyglutamate + NADH + H+ <=> L-4-Hydroxyglutamate semialdehyde + NAD+ + H2O (R05051, EC 1.2.1.88). Catalysed by RHH-type transcriptional regulator, proline utilization regulon repressor / proline dehydrogenase / delta 1-pyrroline-5-carboxylate dehydrogenase: putA.
Glycolaldehyde <=> Glycolate. Glycolaldehyde + NAD+ + H2O <=> Glycolate + NADH + H+ (R01333, EC 1.2.1.21). Catalysed by lactaldehyde dehydrogenase / glycolaldehyde dehydrogenase: aldA (P6287_09845).
Pyridoxine <=> Pyridoxine phosphate. ATP + Pyridoxine <=> ADP + Pyridoxine phosphate (R01909, EC 2.7.1.35). Catalysed by pyridoxine kinase: pdxY (P6287_08735).
Glycine <=> L-Threonine. L-Threonine <=> Glycine + Acetaldehyde (R00751, EC 4.1.2.48). Catalysed by threonine aldolase: ltaE (P6287_06705).
L-Threonine <=> L-2-Amino-3-oxobutanoic acid. L-Threonine + NAD+ <=> L-2-Amino-3-oxobutanoic acid + NADH + H+ (R01465, EC 1.1.1.103). Catalysed by threonine 3-dehydrogenase: tdh (P6287_18990).
Pyruvate <=> (S)-Lactate. (S)-Lactate + 2 Ferricytochrome c <=> Pyruvate + 2 Ferrocytochrome c + 2 H+ (R00196, EC 1.1.2.3). Catalysed by L-lactate dehydrogenase (cytochrome): lldD (P6287_04515).
Acetate <=> Acetyl adenylate. ATP + Acetate <=> Diphosphate + Acetyl adenylate (R00316, EC 6.2.1.1). Catalysed by acetyl-CoA synthetase: acs.
Acetyl adenylate <=> Acetyl-CoA. Acetyl adenylate + CoA <=> AMP + Acetyl-CoA (R00236, EC 6.2.1.1). Catalysed by acetyl-CoA synthetase: acs.
Acetaldehyde <=> Acetate. Acetaldehyde + NADP+ + H2O <=> Acetate + NADPH + H+ (R00711, EC 1.2.1.-). Catalysed by aldehyde dehydrogenase: P6287_04880.
Methylphosphonate <=> alpha-D-Ribose 1-methylphosphonate 5-triphosphate. ATP + Methylphosphonate <=> alpha-D-Ribose 1-methylphosphonate 5-triphosphate + Adenine (R10185, EC 2.7.8.37). Catalysed by alpha-D-ribose 1-methylphosphonate 5-triphosphate synthase subunit PhnL: phnL (P6287_12010); alpha-D-ribose 1-methylphosphonate 5-triphosphate synthase subunit PhnH: phnH (P6287_12030); alpha-D-ribose 1-methylphosphonate 5-triphosphate synthase subunit PhnG: phnG (P6287_12035).
alpha-D-Ribose 1-methylphosphonate 5-triphosphate <=> alpha-D-Ribose 1-methylphosphonate 5-phosphate. alpha-D-Ribose 1-methylphosphonate 5-triphosphate + H2O <=> alpha-D-Ribose 1-methylphosphonate 5-phosphate + Diphosphate (R10186, EC 3.6.1.63). Catalysed by alpha-D-ribose 1-methylphosphonate 5-triphosphate diphosphatase: phnM (P6287_12005).
D-Ribose 1,5-bisphosphate <=> 5-Phospho-alpha-D-ribose 1-diphosphate. D-Ribose 1,5-bisphosphate + ATP <=> 5-Phospho-alpha-D-ribose 1-diphosphate + ADP (R06836, EC 2.7.4.23). Catalysed by ribose 1,5-bisphosphokinase: phnN (P6287_12000).
Methylglyoxal <=> Pyruvate. Methylglyoxal + NAD+ + H2O <=> Pyruvate + NADH + H+ (R00203, EC 1.2.1.22). Catalysed by lactaldehyde dehydrogenase / glycolaldehyde dehydrogenase: aldA.
Acetyl phosphate <=> Acetate. Acetyl phosphate + H2O <=> Acetate + Orthophosphate (R00317, EC 3.6.1.7). Catalysed by acylphosphatase: yccX (P6287_07100).
Pyruvate <=> Acetyl-CoA. Pyruvate + CoA + NAD+ <=> Acetyl-CoA + CO2 + NADH + H+ (R00209, EC 1.2.1.104). Catalysed by pyruvate dehydrogenase E1 component: aceE (P6287_03670); dihydrolipoyl dehydrogenase: lpdA; pyruvate dehydrogenase E2 component (dihydrolipoyllysine-residue acetyltransferase): aceF (P6287_03675).
Pyruvate <=> Acetyl-CoA. Acetyl-CoA + Formate <=> CoA + Pyruvate (R00212, EC 2.3.1.54). Catalysed by formate C-acetyltransferase: pflB (P6287_06805).
Pyruvate <=> (R)-Lactate. (R)-Lactate + NAD+ <=> Pyruvate + NADH + H+ (R00704, EC 1.1.1.28). Catalysed by D-lactate dehydrogenase (quinone): dld (P6287_06235), dld (P6287_09055).
Pyruvate <=> L-Cysteine. L-Cysteine + H2O <=> Hydrogen sulfide + Pyruvate + Ammonia (R00782, EC 4.4.1.13). Catalysed by cysteine-S-conjugate beta-lyase: metC; cysteine-S-conjugate beta-lyase: P6287_08865.
L-Cystine <=> Thiocysteine. L-Cystine + H2O <=> Pyruvate + Ammonia + Thiocysteine (R02408, EC 4.4.1.13). Catalysed by cysteine-S-conjugate beta-lyase: metC; cysteine-S-conjugate beta-lyase: P6287_08865.
Pyruvate <=> Mercaptopyruvate. Mercaptopyruvate + Thioredoxin <=> Hydrogen sulfide + Pyruvate + Thioredoxin disulfide (R03105, EC 2.8.1.2). Catalysed by thiosulfate/3-mercaptopyruvate sulfurtransferase: P6287_09365.
L-Cysteine <=> D-Cysteine (R00903, EC 5.1.1.10). Catalysed by amino-acid racemase: P6287_19820.
D-Cysteine <=> Pyruvate. D-Cysteine + H2O <=> Hydrogen sulfide + Ammonia + Pyruvate (R01874, EC 4.4.1.15). Catalysed by D-cysteine desulfhydrase: P6287_11585.
Pyruvate <=> Acetate. Pyruvate + Ubiquinone + H2O <=> Acetate + Ubiquinol + CO2 (R03145, EC 1.2.5.1). Catalysed by pyruvate dehydrogenase (quinone): poxB (P6287_06710).
Pyruvate <=> (R)-Lactate. (R)-Lactate + Quinone <=> Pyruvate + Hydroquinone (R11591, EC 1.1.5.12). Catalysed by D-lactate dehydrogenase (quinone): dld.
Phosphoenolpyruvate <=> Pyruvate. Nucleoside triphosphate + Pyruvate <=> NDP + Phosphoenolpyruvate (R02320, EC 2.7.1.40). Catalysed by pyruvate kinase: pykF, pyk.
Oxaloacetate <=> L-Aspartate. L-Aspartate + H2O + Oxygen <=> Oxaloacetate + Ammonia + Hydrogen peroxide (R00357, EC 1.4.3.16). Catalysed by L-aspartate oxidase: nadB.
2-Oxoglutarate <=> Succinyl-CoA. 2-Oxoglutarate + CoA + NAD+ <=> Succinyl-CoA + CO2 + NADH + H+ (R08549, EC 1.2.1.105). Catalysed by 2-oxoglutarate dehydrogenase E1 component: sucA; dihydrolipoyl dehydrogenase: lpdA; 2-oxoglutarate dehydrogenase E2 component (dihydrolipoamide succinyltransferase): odhB.
D-Glutamate <=> D-Glutamine. D-Glutamine + H2O <=> D-Glutamate + Ammonia (R01579, EC 3.5.1.2). Catalysed by glutaminase: glsB.
L-Glutamine <=> D-Glutamine (R00579, EC 5.1.1.10). Catalysed by amino-acid racemase: P6287_19820.
Long-chain acyl-[acyl-carrier protein] <=> 5'-Methylthioadenosine. Acyl-[acyl-carrier protein] + S-Adenosyl-L-methionine <=> Acyl-carrier protein + 5'-Methylthioadenosine + N-Acyl-L-homoserine lactone (R08940, EC 2.3.1.184). Catalysed by acyl homoserine lactone synthase: P6287_07215.
2-Methylprop-2-enoyl-CoA <=> (S)-3-Hydroxyisobutyryl-CoA. 2-Methylprop-2-enoyl-CoA + H2O <=> (S)-3-Hydroxyisobutyryl-CoA (R04224, EC 4.2.1.17). Catalysed by 3-hydroxyacyl-CoA dehydrogenase / enoyl-CoA hydratase / 3-hydroxybutyryl-CoA epimerase: fadJ; 3-hydroxyacyl-CoA dehydrogenase / enoyl-CoA hydratase / 3-hydroxybutyryl-CoA epimerase / enoyl-CoA isomerase: fadB.
(9Z,12Z,15Z)-Octadecatrienoic acid <=> Phosphatidylcholine. Phosphatidylcholine + H2O <=> 1-Acyl-sn-glycero-3-phosphocholine + (9Z,12Z,15Z)-Octadecatrienoic acid (R07859, EC 3.1.1.4). Catalysed by phospholipase A1/A2: pldA (P6287_00905).
(9Z,12Z,15Z)-Octadecatrienoic acid <=> Phosphatidylcholine. Phosphatidylcholine + H2O <=> 2-Acyl-sn-glycero-3-phosphocholine + (9Z,12Z,15Z)-Octadecatrienoic acid (R07860, EC 3.1.1.32). Catalysed by phospholipase A1/A2: pldA.
2-Phenylacetamide <=> Phenylacetic acid. 2-Phenylacetamide + H2O <=> Phenylacetic acid + Ammonia (R02540, EC 3.5.1.4). Catalysed by amidase: P6287_18855.
L-Phenylalanine <=> 2-Phenylacetamide. L-Phenylalanine + Oxygen <=> 2-Phenylacetamide + CO2 (R00698, EC 1.11.1.21). Catalysed by catalase-peroxidase: katG (P6287_04225).
(S)-4-Hydroxymandelate <=> 4-Hydroxyphenylglyoxylate. (S)-4-Hydroxymandelate + Oxygen <=> 4-Hydroxyphenylglyoxylate + Hydrogen peroxide (R06633, EC 1.1.3.46). Catalysed by 4-hydroxymandelate oxidase: P6287_00295.
Mandelonitrile <=> Prunasin. Prunasin + H2O <=> Mandelonitrile + D-Glucose (R02558, EC 3.2.1.21). Catalysed by beta-glucosidase: bglX (P6287_06240).
Prunasin <=> Amygdalin. Prunasin + D-Glucose <=> Amygdalin + H2O (R02985, EC 3.2.1.21). Catalysed by beta-glucosidase: bglX.
Quercetin <=> Isoquercitrin. Isoquercitrin + H2O <=> Quercetin + beta-D-Glucose (R13065, EC 3.2.1.21). Catalysed by beta-glucosidase: bglX.
4-Coumaryl alcohol <=> p-Hydroxyphenyl lignin (R04007, EC 1.11.1.21). Catalysed by catalase-peroxidase: katG.
Coniferyl alcohol <=> Guaiacyl lignin (R02596, EC 1.11.1.21). Catalysed by catalase-peroxidase: katG.
Sinapyl alcohol <=> Syringyl lignin (R03919, EC 1.11.1.21). Catalysed by catalase-peroxidase: katG.
Itaconate <=> Itaconyl-CoA. ATP + Itaconate + CoA <=> ADP + Orthophosphate + Itaconyl-CoA (R02404, EC 6.2.1.5). Catalysed by succinyl-CoA synthetase alpha subunit: sucD; succinyl-CoA synthetase beta subunit: sucC.
2-Deoxy-5-keto-D-gluconic acid 6-phosphate <=> 2-Deoxy-5-keto-D-gluconic acid. 2-Deoxy-5-keto-D-gluconic acid + ATP <=> 2-Deoxy-5-keto-D-gluconic acid 6-phosphate + ADP (R05661, EC 2.7.1.92). Catalysed by 5-dehydro-2-deoxygluconokinase: iolC (P6287_18030).
D-Ribulose 5-phosphate <=> D-Ribulose. ATP + D-Ribulose <=> ADP + D-Ribulose 5-phosphate (R01526, EC 2.7.1.47). Catalysed by D-ribulokinase: P6287_20085.
GTP <=> GMP. GTP + H2O <=> GMP + Diphosphate (R00426, EC 3.6.1.9). Catalysed by nucleoside triphosphate diphosphatase: mazG.
GTP <=> Guanosine 3'-diphosphate 5'-triphosphate. ATP + GTP <=> AMP + Guanosine 3'-diphosphate 5'-triphosphate (R00429, EC 2.7.6.5). Catalysed by GTP pyrophosphokinase: relA (P6287_15270); GTP diphosphokinase / guanosine-3',5'-bis(diphosphate) 3'-diphosphatase: spoT (P6287_19365).
Guanosine 3'-diphosphate 5'-triphosphate <=> Guanosine 3',5'-bis(diphosphate). Guanosine 3'-diphosphate 5'-triphosphate + H2O <=> Guanosine 3',5'-bis(diphosphate) + Orthophosphate (R03409, EC 3.6.1.11, 3.6.1.40). Catalysed by exopolyphosphatase / guanosine-5'-triphosphate,3'-diphosphate pyrophosphatase: gppA (P6287_00720), ppx (P6287_14300).
Guanosine 3',5'-bis(diphosphate) <=> GDP. Guanosine 3',5'-bis(diphosphate) + H2O <=> GDP + Diphosphate (R00336, EC 3.1.7.2). Catalysed by GTP diphosphokinase / guanosine-3',5'-bis(diphosphate) 3'-diphosphatase: spoT.
GDP <=> GTP. GTP + Pyruvate <=> GDP + Phosphoenolpyruvate (R00430, EC 2.7.1.40). Catalysed by pyruvate kinase: pykF, pyk.
Guanine <=> GMP. GMP + Diphosphate <=> Guanine + 5-Phospho-alpha-D-ribose 1-diphosphate (R01229, EC 2.4.2.22, 2.4.2.8). Catalysed by hypoxanthine phosphoribosyltransferase: hpt (P6287_03755); xanthine phosphoribosyltransferase: gpt (P6287_04350).
Xanthine <=> Xanthosine 5'-phosphate. Xanthosine 5'-phosphate + Diphosphate <=> Xanthine + 5-Phospho-alpha-D-ribose 1-diphosphate (R02142, EC 2.4.2.22, 2.4.2.8). Catalysed by hypoxanthine phosphoribosyltransferase: hpt; xanthine phosphoribosyltransferase: gpt.
Xanthosine 5'-phosphate <=> Xanthosine. Xanthosine 5'-phosphate + H2O <=> Xanthosine + Orthophosphate (R02719, EC 3.1.3.5). Catalysed by 5'/3'-nucleotidase: surE; 5'-nucleotidase / UDP-sugar diphosphatase: ushA.
Xanthosine <=> Xanthine. Xanthosine + Orthophosphate <=> Xanthine + alpha-D-Ribose 1-phosphate (R02297, EC 2.4.2.1). Catalysed by purine-nucleoside phosphorylase: deoD; purine/pyrimidine-nucleoside phosphorylase: ppnP.
dGTP <=> Deoxyguanosine. dGTP + H2O <=> Deoxyguanosine + Triphosphate (R01856, EC 3.1.5.1). Catalysed by dGTPase: dgt (P6287_03875).
Deoxyguanosine <=> dGMP. dGMP + H2O <=> Deoxyguanosine + Orthophosphate (R01968, EC 3.1.3.5, 3.1.3.89). Catalysed by 5'/3'-nucleotidase: surE; 5'-deoxynucleotidase: yfbR (P6287_13080); 5'-nucleotidase / UDP-sugar diphosphatase: ushA.
Deoxyguanosine <=> Guanine. Deoxyguanosine + Orthophosphate <=> Guanine + 2-Deoxy-D-ribose 1-phosphate (R01969, EC 2.4.2.1). Catalysed by purine-nucleoside phosphorylase: deoD.
GTP <=> dGTP. GTP + Formate <=> dGTP + CO2 + H2O (R11633, EC 1.1.98.6). Catalysed by ribonucleoside-triphosphate reductase (formate): nrdD (P6287_02635).
Dihydrofolate <=> Folate. Dihydrofolate + NAD+ <=> Folate + NADH + H+ (R02235, EC 1.5.1.3). Catalysed by dihydrofolate reductase: folA.
Folate <=> Tetrahydrofolate. Tetrahydrofolate + 2 NAD+ <=> Folate + 2 NADH + 2 H+ (R00937, EC 1.5.1.3). Catalysed by dihydrofolate reductase: folA.
Tetrahydrofolate <=> 10-Formyltetrahydrofolate. 10-Formyltetrahydrofolate + H2O <=> Formate + Tetrahydrofolate (R00944, EC 3.5.1.10). Catalysed by formyltetrahydrofolate deformylase: purU (P6287_10480).
Tetrahydrofolate <=> 10-Formyltetrahydrofolate. L-Methionyl-tRNA + 10-Formyltetrahydrofolate <=> Tetrahydrofolate + N-Formylmethionyl-tRNA (R03940, EC 2.1.2.9). Catalysed by methionyl-tRNA formyltransferase: fmt (P6287_17455).
Tetrahydrofolate <=> 5,10-Methenyltetrahydrofolate. 5'-Phosphoribosylglycinamide + 5,10-Methenyltetrahydrofolate + H2O <=> 5'-Phosphoribosyl-N-formylglycinamide + Tetrahydrofolate (R04326, EC 2.1.2.2). Catalysed by phosphoribosylglycinamide formyltransferase 1: purN.
Folate <=> Tetrahydrofolate. Tetrahydrofolate + 2 NADP+ <=> Folate + 2 NADPH + 2 H+ (R00940, EC 1.5.1.3). Catalysed by dihydrofolate reductase: folA.
Dihydrofolate <=> Folate. Dihydrofolate + NADP+ <=> Folate + NADPH + H+ (R02236, EC 1.5.1.3). Catalysed by dihydrofolate reductase: folA.
